Purine catabolism in Shigella dysenteriae 225 75
Subsystem of AGORA2 Shigella dysenteriae 225 75, a genome-scale metabolic model of Shigella dysenteriae 225 75, version 2.01. It holds 12 reactions and 13 genes.

1. 5aizc decarboxylase (5AIZCDC), EC 4.1.1.21
   5-amino-1-(5-phospho-D-ribosyl)imidazole-4-carboxylate + H+ → 5-amino-1-(5-phospho-D-ribosyl)imidazole + CO2  (cytosol)
   Genes: (BD80_RS19755 and BD80_RS19760) or BD80_RS19760 or BD80_RS19755

2. Adenosine Deaminase (ADA), EC 3.5.4.4
   Adenosine + H2O + H+ → Inosine + Ammonium  (cytosol)
   Genes: BD80_RS13795

3. Purine-Nucleoside Phosphorylase (Inosine) (PUNP5), EC 2.4.2.1, 2.4.2.15
   Inosine + phosphate ⇌ Hypoxanthine + alpha-D-Ribose 1-phosphate  (cytosol)
   Genes: BD80_RS20870

4. Purine-Nucleoside Phosphorylase (Deoxyinosine) (PUNP6), EC 2.4.2.1, 2.4.2.4
   Deoxyinosine + phosphate ⇌ 2-Deoxy-D-ribose 1-phosphate + Hypoxanthine  (cytosol)
   Genes: BD80_RS20870

5. Purine-Nucleoside Phosphorylase (Deoxyadenosine) (PUNP2), EC 2.4.2.1
   2-deoxyadenosine + phosphate ⇌ 2-Deoxy-D-ribose 1-phosphate + Adenine  (cytosol)
   Genes: BD80_RS20870

6. Purine-Nucleoside Phosphorylase (Deoxyguanosine) (PUNP4), EC 2.4.2.1, 2.4.2.4
   Deoxyguanosine + phosphate ⇌ 2-Deoxy-D-ribose 1-phosphate + Guanine  (cytosol)
   Genes: BD80_RS20870

7. Guanine Deaminase (GUAD), EC 3.5.4.3
   Guanine + H2O + H+ → Ammonium + Xanthine  (cytosol)
   Genes: BD80_RS05895

8. Xanthine phosphoribosyltransferase, reversible (XPPTr), EC 2.4.2.22, 2.4.2.8
   Diphosphate + Xanthosine 5-phosphate ⇌ 5-Phospho-alpha-D-ribose 1-diphosphate + Xanthine  (cytosol)
   Genes: BD80_RS20300 or BD80_RS18875

9. Xanthine:NAD+ Oxidoreductase (r0502), EC 1.17.1.4
   H2O + NAD+ + Xanthine → H+ + NADH + Urate  (cytosol)
   Genes: BD80_RS05945 and BD80_RS05935 and BD80_RS05940

10. Purine-Nucleoside Phosphorylase (Guanosine) (PUNP3), EC 2.4.2.1, 2.4.2.15
   Guanosine + phosphate ⇌ Guanine + alpha-D-Ribose 1-phosphate  (cytosol)
   Genes: BD80_RS20870

11. adenosine hydrolase (ADNUC), EC 3.2.2.8
   Adenosine + H2O → Adenine + D-ribose  (cytosol)
   Genes: BD80_RS20670 or BD80_RS17025

12. 5-Nucleotidase (IMP) (NTD11), EC 3.1.3.5, 3.1.3.99
   H2O + IMP → Inosine + phosphate  (cytosol)
   Genes: BD80_RS19095